Citric Acid Cycle in an organism or community that the file does not name
Subsystem of bin_51_operams (gzampieri/coco_paper), a genome-scale metabolic model of an organism or community that the file does not name. It holds 7 reactions and 6 genes.
The model file names no subsystems; reactions are grouped by the subsystem or pathway that their identifiers have in BiGG, VMH, KEGG or MetaCyc, so a group may be only a fragment of its pathway.

1. Oxoglutarate dehydrogenase (dihydrolipoamide S-succinyltransferase) (AKGDb), EC 2.3.1.61
   Coenzyme A + S Succinyldihydrolipoamide → Succinyl-CoA + Dihydrolipoamide  (cytosol)

2. Citrate synthase (CS), EC 2.3.3.3
   Acetyl-CoA + H2O + Oxaloacetate → Citrate + Coenzyme A + H+  (cytosol)
   Genes: bin_51_operams__1_279 or bin_51_operams__5_57

3. Aconitase (ACONT), EC 4.2.1.3
   Citrate ⇌ Isocitrate  (cytosol)
   Genes: bin_51_operams__13_17

4. Aconitase (half-reaction B, Isocitrate hydro-lyase) (ACONTb), EC 4.2.1.3
   Cis-Aconitate + H2O ⇌ Isocitrate  (cytosol)
   Genes: bin_51_operams__13_17

5. Isocitrate dehydrogenase (NADP) (ICDHyr), EC 1.1.1.42
   Isocitrate + Nicotinamide adenine dinucleotide phosphate ⇌ 2-Oxoglutarate + CO2 + Nicotinamide adenine dinucleotide phosphate - reduced  (cytosol)
   Genes: bin_51_operams__13_36

6. Aconitase (half-reaction A, Citrate hydro-lyase) (ACONTa), EC 4.2.1.3
   Citrate ⇌ Cis-Aconitate + H2O  (cytosol)
   Genes: bin_51_operams__13_17

7. Fumarase (FUM), EC 4.2.1.2
   Fumarate + H2O ⇌ L-Malate  (cytosol)
   Genes: bin_51_operams__23_7 and bin_51_operams__7_45

Genes: bin_51_operams__13_17, bin_51_operams__1_279, bin_51_operams__5_57, bin_51_operams__23_7, bin_51_operams__7_45, bin_51_operams__13_36